flavin biosynthesis I (bacteria and plants) in Turicimonas muris
Subsystem of YL45 (AGStecher/OMM12-Resource), a genome-scale metabolic model of Turicimonas muris. It holds 6 reactions and 3 genes.

- ATP + Riboflavin -> H+ + ADP + FMN in the cytosol. ATP:riboflavin 5'-phosphotransferase (EC 2.7.1.26), encoded by QQQ96279_1.
- ATP + FMN <-> PPi + FAD in the cytosol. ATP:FMN adenylyltransferase (EC 2.7.7.2), encoded by QQQ96279_1.
- H2O + H+ + 2,5-Diamino-6-(5'-phosphoribosylamino)-4-pyrimidineone -> NH3 + 5-Amino-6--5-phosphoribosylaminouracil in the cytosol. 2,5-Diamino-6-hydroxy-4-(5-phosphoribosylamino)-pyrimidine 2-aminohydrolase (EC 3.5.4.26), encoded by QQQ95959_1.
- NADP + 5-Amino-6--5-phosphoribitylaminouracil <-> H+ + NADPH + 5-Amino-6--5-phosphoribosylaminouracil in the cytosol. 5-amino-6-(5-phosphoribitylamino)uracil:NADP+ 1'-oxidoreductase (EC 1.1.1.193), encoded by QQQ95959_1.
- D-Ribulose5-phosphate -> H+ + Formate + 3-4-dihydroxy-2-butanone4-phosphate in the cytosol. D-ribulose 5-phosphate formate-lyase (L-3,4-dihydroxybutan-2-one 4-phosphate-forming) (EC 4.1.99.12), encoded by QQQ96814_1.
- H2O + H+ + 2,5-diamino-6-ribitylamino-4(3H)-pyrimidinone 5'-phosphate -> NH3 + 5-Amino-6--5-phosphoribitylaminouracil in the cytosol. 2,5-diamino-6-ribitylamino-4(3H)-pyrimidinone 5'-phosphate deaminase (EC 3.5.4.26), encoded by QQQ95959_1.